A KEGG organism pathway
Organism: Bacillus sp. 1s-1 (Prokaryotes > Bacteria > Bacilli > Bacillus)
Projected from a reference pathway through KEGG orthologs, so not all of it need apply to this organism.
Only part of this genome's gene assignments is listed here.

## Reaction sequence 1 (genes listed for only part of it)
(1) Acetyl-CoA + Oxaloacetate <=> Citrate. Reaction R00351.
(2) Citrate <=> cis-Aconitate. Citrate <=> cis-Aconitate + H2O (R01325, EC 4.2.1.3). Catalysed by aconitate hydratase A / 2-methylisocitrate dehydratase: acnA (CJO35_10135).
(3) cis-Aconitate <=> Isocitrate. Isocitrate <=> cis-Aconitate + H2O (R01900, EC 4.2.1.3). Catalysed by aconitate hydratase A / 2-methylisocitrate dehydratase: acnA.
(4) Isocitrate => Glyoxylate. Reaction R00479.
(5) Acetyl-CoA + Glyoxylate => (S)-Malate. Reaction R00472 or R00473 then R10612.
(6) (S)-Malate <=> Oxaloacetate. (S)-Malate + NAD+ <=> Oxaloacetate + NADH + H+ (R00342, EC 1.1.1.37). Catalysed by malate dehydrogenase: mdh (CJO35_15270).

## Further reactions
- Glycolate + Oxygen <=> Glyoxylate + Hydrogen peroxide (R00475, EC 1.1.3.15). Catalysed by glycolate dehydrogenase FAD-linked subunit: glcD (CJO35_01720).
- Glycine => Ammonia. Glycine + Tetrahydrofolate + NAD+ <=> 5,10-Methylenetetrahydrofolate + Ammonia + CO2 + NADH + H+ (R01221, EC 1.4.1.27). Catalysed by dihydrolipoyl dehydrogenase: lpdA (CJO35_04320), lpdA (CJO35_08275), lpdA (CJO35_12850); glycine cleavage system T protein (aminomethyltransferase): gcvT (CJO35_13100); glycine cleavage system H protein: gcvH (CJO35_17190).
- Oxalate => Formate. Oxalate <=> Formate + CO2 (R00522, EC 4.1.1.2). Catalysed by oxalate decarboxylase: CJO35_16310.
- Formate <=> CO2. Formate + NAD+ <=> H+ + CO2 + NADH (R00519, EC 1.17.1.9). Catalysed by formate dehydrogenase major subunit: CJO35_13765.
- Glycolate => Glyoxylate. Glycolate + Acceptor <=> Glyoxylate + Reduced acceptor (R00476, EC 1.1.99.14). Catalysed by glycolate dehydrogenase FAD-linked subunit: glcD.
- L-Glutamate => L-Glutamine. ATP + L-Glutamate + Ammonia <=> ADP + Orthophosphate + L-Glutamine (R00253, EC 6.3.1.2). Catalysed by glutamine synthetase: glnA (CJO35_09870).
- 4-Hydroxy-2-oxoglutarate <=> Pyruvate + Glyoxylate (R00470, EC 4.1.3.42). Catalysed by 2-dehydro-3-deoxyphosphogluconate aldolase / (4S)-4-hydroxy-2-oxoglutarate aldolase: CJO35_20235.
- N-Formylderivatives => Formate. 10-Formyltetrahydrofolate + H2O <=> Formate + Tetrahydrofolate (R00944, EC 3.5.1.10). Catalysed by formyltetrahydrofolate deformylase: purU (CJO35_07200).

Name of this pathway: Glyoxylate and dicarboxylate metabolism - Bacillus sp. 1s-1
KEGG pathway bacj00630
Class: Metabolism > Carbohydrate metabolism

## Modules complete in this genome
- Glyoxylate cycle (M00012)
